Gut microbiome atlas model msp_0824: Nitrogen metabolism
Organism: [Clostridium] sp. CAG:967 (metagenomic species pangenome msp_0824)
5 reactions.
The model file names no subsystems; reactions are grouped by the subsystem or pathway that their identifiers have in BiGG, VMH, KEGG or MetaCyc, so a group may be only a fragment of its pathway.

1. Carbonic acid hydro-lyase, EC 4.2.1.1
   H+ + H2CO3 <=> H2O + CO2  (cytosol)

2. Ammonia:(acceptor) oxidoreductase, EC 1.7.1.10, 1.7.99.1
   NADH + 2 H+ + Hydroxylamine => H2O + NAD + NH3  (cytosol)

3. Nitrile aminohydrolase, EC 3.5.5.1, 3.5.5.2, 3.5.5.5, 3.5.5.7
   2 H2O + R-CN <=> NH3 + Carboxylic acid  (cytosol)

4. Nitrite:ferredoxin oxidoreductase, EC 1.7.7.2
   2 H+ + Nitrate + 2 Reducedferredoxin => H2O + Nitrite + 2 Oxidizedferredoxin  (cytosol)

5. ethylnitronate:oxygen 2-oxidoreductase (nitrite-forming), EC 1.13.12.16
   O2 + FMNH2 + Ethylnitronate => H2O + FMN + Acetaldehyde + Nitrite  (cytosol)